Folate metabolism in Aeromonas hydrophila 14
Subsystem of AGORA2 Aeromonas hydrophila 14, a genome-scale metabolic model of Aeromonas hydrophila 14, version 2.01. It holds 30 reactions and 38 genes.

reaction | equation | compartment | EC | gene rule | PMID
ADCS: 4-amino-4-deoxychorismate synthase | chorismate + L-glutamine -> 4-amino-4-deoxychorismate + L-glutamate | cytosol | 2.6.1.85 | 1268074.3.1107_22.peg or 1268074.3.1955_21.peg | -
ADCL: 4-aminobenzoate synthase | 4-amino-4-deoxychorismate -> 4-Aminobenzoate + proton + Pyruvate | cytosol | 4.1.3.38 | 1268074.3.2606.peg | -
DHPS: dihydropteroate synthase | 2-Amino-4-hydroxy-6-hydroxymethyl-7,8-dihydropteridine + 4-Aminobenzoate -> Dihydropteroate + Water | cytosol | 2.5.1.15 | (WP_017765154.1 or IC34_RS16305) or WP_010633771.1 | -
DHFS: dihydrofolate synthase | ATP + Dihydropteroate + L-glutamate -> ADP + 7,8-Dihydrofolate + proton + hydrogenphosphate | cytosol | 6.3.2.12 | 1268074.3.3678_11_19.peg | -
DHFOR2: dihydrofolate reductase | 7,8-Dihydrofolate + Nicotinamide adenine dinucleotide phosphate <-> Folate + Nicotinamide adenine dinucleotide phosphate - reduced | cytosol | 1.5.1.3 | IC34_RS20735 or IC34_RS16815 | -
DHFR: Dihydrofolate Reductase | 7,8-Dihydrofolate + proton + Nicotinamide adenine dinucleotide phosphate - reduced <-> Nicotinamide adenine dinucleotide phosphate + 5,6,7,8-Tetrahydrofolate | cytosol | 1.5.1.3 | 1268074.3.3420_12.peg or 1268074.3.911_12.peg | -
5MTHFGLUNFT: 5-Formyltetrahydrofolate:L-glutamate N-formiminotransferase | 5-formyltetrahydrofolate(2-) + L-glutamate <-> proton + N-Formyl-L-glutamate + 5,6,7,8-Tetrahydrofolate | cytosol | - | IC34_RS11180 or WP_017766225.1 | -
FPGS_tm: TetrahydrofolateL-glutamate gamma-ligase (ADP-forming) | ATP + L-glutamate + 5,6,7,8-Tetrahydrofolate -> ADP + proton + hydrogenphosphate + Tetrahydrofolyl-[Glu](2) | cytosol | 6.3.2.17 | 1268074.3.3678_11_19.peg | -
FTHFL: Formate-Tetrahydrofolate Ligase | ATP + Formate + 5,6,7,8-Tetrahydrofolate -> 10-Formyltetrahydrofolate + ADP + hydrogenphosphate | cytosol | 6.3.2.17 | IC34_RS00525 or WP_017766038.1 | -
FPGS7: Folylpolyglutamate Synthetase (10Fthf) | 10-Formyltetrahydrofolate + ATP + 4 L-glutamate -> 10-formyltetrahydrofolate-[Glu](5) + ADP + 3 Water + proton + hydrogenphosphate | cytosol | 6.3.2.17 | IC34_RS18150 and IC34_RS18150 | -
FTHFD: formyltetrahydrofolate deformylase | 10-Formyltetrahydrofolate + Water -> Formate + proton + 5,6,7,8-Tetrahydrofolate | cytosol | 3.5.1.10 | WP_011705222.1 or IC34_RS09275 | -
GLUFORT: Glutamate formiminotransferase (EC 2.1.2.5) @ Glutamate formyltransferase | 5-Formiminotetrahydrofolate + L-glutamate <-> N-Formimidoyl-L-glutamate + proton + 5,6,7,8-Tetrahydrofolate | cytosol | 2.1.2.5 | WP_017766225.1 or IC34_RS11180 | -
GLYCL: Glycine Cleavage System | Glycine + Nicotinamide adenine dinucleotide + 5,6,7,8-Tetrahydrofolate -> Carbon dioxide + 5,10-Methylenetetrahydrofolate + Nicotinamide adenine dinucleotide - reduced + Ammonium | cytosol | 2.1.2.10 | WP_041203469.1 or (WP_017765615.1 or IC34_RS04090) | -
METFR: methylenetetrahydrofolate reductase NADPH2 | 5-Methyltetrahydrofolate + Nicotinamide adenine dinucleotide phosphate <-> 2 proton + 5,10-Methylenetetrahydrofolate + Nicotinamide adenine dinucleotide phosphate - reduced | cytosol | 1.5.1.20 | IC34_RS05795 or WP_005306036.1 | -
MTHFD: Methylenetetrahydrofolate Dehydrogenase (NADP) | 5,10-Methylenetetrahydrofolate + Nicotinamide adenine dinucleotide phosphate <-> 5,10-Methenyltetrahydrofolate + Nicotinamide adenine dinucleotide phosphate - reduced | cytosol | 1.5.1.5 | IC34_RS02095 and IC34_RS02095 | -
FOMETR: aminomethyltransferase | 5-formyltetrahydrofolate(2-) + proton <-> Water + 5,10-Methenyltetrahydrofolate | cytosol | - | IC34_RS04090 or WP_017765615.1 | -
MTHFC: Methenyltetrahydrofolate Cyclohydrolase | Water + 5,10-Methenyltetrahydrofolate <-> 10-Formyltetrahydrofolate + proton | cytosol | 3.5.4.9 | (IC34_RS00525 or WP_017766038.1) or (IC34_RS02095 and IC34_RS02095) | -
THFHL: rxn03005 | N2-Formyl-N1-(5-phospho-D-ribosyl)glycinamide + 2 proton + 5,6,7,8-Tetrahydrofolate <-> N1-(5-Phospho-D-ribosyl)glycinamide + Water + 5,10-Methenyltetrahydrofolate | cytosol | - | IC34_RS04090 or WP_017765615.1 | -
FOLD3: dihydropteroate synthase | 2-Amino-4-hydroxy-6-hydroxymethyl-7,8-dihydropteridine diphosphate + 4-Aminobenzoate -> Dihydropteroate + Diphosphate | cytosol | 2.5.1.15 | 1268074.3.3318.peg | -
AKP1: alkaline phosphatase (Dihydroneopterin) | 7,8-dihydroneopterin 3-triphosphate(4-) + 3 Water -> Dihydroneopterin + 2 proton + 3 hydrogenphosphate | cytosol | 3.1.3.1 | WP_041203337.1 or WP_017765592.1 or IC34_RS04235 or WP_005299588.1 or IC34_RS04240 | -
DHNPA: dihydroneopterin aldolase | Dihydroneopterin -> 2-Amino-4-hydroxy-6-hydroxymethyl-7,8-dihydropteridine + glycolaldehyde | cytosol | 4.1.2.25 | 1268074.3.1271_7.peg | -
HPPK: 2-amino-4-hydroxy-6-hydroxymethyldihydropteridine diphosphokinase | 2-Amino-4-hydroxy-6-hydroxymethyl-7,8-dihydropteridine + ATP -> 2-Amino-4-hydroxy-6-hydroxymethyl-7,8-dihydropteridine diphosphate + AMP + proton | cytosol | 2.7.6.3 | 1268074.3.1270.peg or 1268074.3.2168.peg or 1268074.3.4205.peg | -
DAPMDH: Meso-diaminopimelate D-dehydrogenase | meso-2,6-Diaminoheptanedioate + Water + Nicotinamide adenine dinucleotide phosphate <-> proton + L-2-Amino-6-oxopimelate + Nicotinamide adenine dinucleotide phosphate - reduced + Ammonium | cytosol | 1.4.1.16 | 1268074.3.3779.peg | -
DNTPPA: Dihydroneopterin triphosphate pyrophosphatase | 7,8-dihydroneopterin 3-triphosphate(4-) + Water -> Dihydroneopterin monophosphate + proton + Diphosphate | cytosol | 3.6.1.- | - | -
DNMPPA: Dihydroneopterin monophosphate dephosphorylase | Dihydroneopterin monophosphate + Water -> Dihydroneopterin + hydrogenphosphate | cytosol | 3.6.1.- | - | -
FTHFCL: 5-Formethyltetrahydrofolate Cyclo-Ligase | 5-formyltetrahydrofolate(2-) + ATP -> ADP + 5,10-Methenyltetrahydrofolate + hydrogenphosphate | cytosol | 6.3.3.2 | WP_005302612.1 or IC34_RS16635 | -
r0120: GTP 7, 8-8, 9-Dihydrolase | GTP + Water -> Formamidopyrimidine nucleoside triphosphate | cytosol | 3.5.4.16 | IC34_RS00515 | -
r0775: Formamidopyrimidine Nucleoside Triphosphate 7, 8-8, 9-Dihydrolase | Formamidopyrimidine nucleoside triphosphate + Water -> 2,5-Diaminopyrimidine nucleoside triphosphate + Formate + proton | cytosol | 3.5.4.16 | IC34_RS00515 | -
r0777: GTP 7, 8-8, 9-Dihydrolase | 2,5-Diaminopyrimidine nucleoside triphosphate -> 2,5-Diamino-6-(5-triphosphoryl-3,4-trihydroxy-2-oxopentyl)- amino-4-oxopyrimidine | cytosol | 3.5.4.16 | IC34_RS00515 | -
r0708: 2-Amino-4-Hydroxy-6- (Erythro-1, 2, 3-Trihydroxypropyl) Dihydropteridine Triphosphate 7, 8-8, 9-Dihydrolase | 7,8-dihydroneopterin 3-triphosphate(4-) + Water -> 2,5-Diamino-6-(5-triphosphoryl-3,4-trihydroxy-2-oxopentyl)- amino-4-oxopyrimidine | cytosol | 3.5.4.16 | IC34_RS00515 | -